Aminobenzoate degradation in Pseudomonas aeruginosa PA21 ST175
Subsystem of AGORA2 Pseudomonas aeruginosa PA21 ST175, a genome-scale metabolic model of Pseudomonas aeruginosa PA21 ST175, version 2.01. It holds 10 reactions and 18 genes.
Reactions are grouped by the subsystem they have in other AGORA2 strains.

1. 4 hydroxybenzoate carboxy lyase phenol forming
   4-hydroxybenzoate + proton ⇌ Carbon dioxide + Phenol  (cytoplasm)
   Genes: H123_RS09325

2. Aryl dialkyl phosphate hydrolase
   Aryl dialkyl phosphate + Water ⇌ Dialkyl phosphate + proton + Phenol  (cytoplasm)
   Genes: WP_003100114.1 or H123_RS06725

3. 4-Nitrophenyl phosphate phosphohydrolase, EC 3.1.3.1, 3.1.3.2, 3.1.3.41
   4-nitrophenyl phosphate(2-) + Water → proton + hydrogenphosphate + 4-Hydroxynitrobenzene, p-Nitrophenol  (cytoplasm)
   Genes: WP_003105492.1 or WP_003104245.1 or WP_003085359.1 or H123_RS06010 or WP_003105669.1

4. ATP:anthranilate N-adenylyltransferase
   anthranilate + ATP ⇌ N-Adenylylanthranilate + Diphosphate  (cytoplasm)
   Genes: H123_RS04265

5. 4-aminobenzoate,NADPH:oxygen oxidoreductase (1-hydroxylating, decarboxylating)
   4-Aminobenzoate + 2 proton + Nicotinamide adenine dinucleotide phosphate - reduced + O2 → 4-Aminophenol + Carbon dioxide + Water + Nicotinamide adenine dinucleotide phosphate  (cytoplasm)
   Genes: H123_RS28850 or H123_RS26310

6. 4-aminobenzoate,NADH:oxygen oxidoreductase (1-hydroxylating, decarboxylating)
   4-Aminobenzoate + 2 proton + Nicotinamide adenine dinucleotide - reduced + O2 → 4-Aminophenol + Carbon dioxide + Water + Nicotinamide adenine dinucleotide  (cytoplasm)
   Genes: H123_RS28850 or H123_RS26310

7. Acylamide aminohydrolase, EC 3.5.1.4
   Benzamide + Water → benzoate + Ammonium  (cytoplasm)
   Genes: H123_RS25265 or H123_RS05650 or H123_RS04565

8. Digallate acylhydrolase
   Digallate + Water ⇌ 2 Gallate + proton  (cytoplasm)
   Genes: WP_003105224.1 or WP_003084070.1

9. Dihydrophloroglucinol hydrolase
   Dihydrophloroglucinol + Water ⇌ 3-Hydroxy-5-oxohexanoate + proton  (cytoplasm)
   Genes: H123_RS20685

10. Mandelonitrile benzaldehyde-lyase
   Benzaldehyde cyanohydrin ⇌ Benzaldehyde + hydrogen cyanide  (cytoplasm)
   Genes: WP_003091412.1

Genes: H123_RS09325, WP_003105492.1, WP_003104245.1, WP_003085359.1, H123_RS06010, WP_003105669.1, H123_RS04265, H123_RS28850, H123_RS26310, WP_003100114.1, H123_RS06725, H123_RS25265, H123_RS05650, H123_RS04565, WP_003105224.1, WP_003084070.1, H123_RS20685, WP_003091412.1